AGORA 1.03 Bacteroides sp. 2_2_4: Inositol phosphate metabolism
Organism: Bacteroides sp. 2_2_4
5 reactions and 5 genes.

1. Myo-inositol-1-phosphate isomerase (MI1PI)
   1D-myo-inositol 1-phosphate(2-) <-> D-Glucose 6-phosphate  (cytosol)
   Genes: 469590.5.peg.35

2. Myo-Inositol 1-Phosphatase (MI1PP), EC 3.1.3.25
   H2O + 1D-myo-inositol 1-phosphate(2-) -> myo-inositol + phosphate  (cytosol)
   Genes: 469590.5.peg.4500

3. inositol 2 dehydrogenase (INS2D), EC 1.1.1.18
   myo-inositol + NAD+ -> 2-Inosose + H+ + NADH  (cytosol)
   Genes: (469590.5.peg.3090 and 469590.5.peg.3091) or 469590.5.peg.3600

4. Myo-Inositol 3-Phosphatase (MI3PP), EC 3.1.3.25
   H2O + 1D-myo-inositol 3-phosphate(2-) -> myo-inositol + phosphate  (cytosol)
   Genes: 469590.5.peg.4500

5. Myo-Inositol 4-Phosphatase (MI4PP), EC 3.1.3.25
   H2O + 1D-myo-inositol 4-phosphate(2-) -> myo-inositol + phosphate  (cytosol)
   Genes: 469590.5.peg.4500